EMBL GEMs Brevibacterium senegalense: Sterol Biosynthesis
Organism: Brevibacterium senegalense
6 reactions and 3 genes.
The model file names no subsystems; reactions are grouped by the subsystem or pathway that their identifiers have in BiGG, VMH, KEGG or MetaCyc, so a group may be only a fragment of its pathway.

reaction | equation | compartment | EC | gene rule | PMID
Mevalonate kinase  atp | ATP + R Mevalonate => ADP + H+ + R 5 Phosphomevalonate | cytosol | 2.7.1.36 | WP_083882711.1 | -
Phosphomevalonate kinase | ATP + R 5 Phosphomevalonate => ADP + R 5 Diphosphomevalonate | cytosol | 2.7.4.2 | WP_019157935.1 | -
Diphosphomevalonate decarboxylase | ATP + R 5 Diphosphomevalonate => ADP + CO2 + Isopentenyl diphosphate + Phosphate | cytosol | 4.1.1.33 | WP_019157934.1 | -
Mevalonate kinase  ctp | CTP + R Mevalonate => CDP + H+ + R 5 Phosphomevalonate | cytosol | 2.7.1.36 | WP_083882711.1 | -
Mevalonate kinase  gtp | GTP + R Mevalonate => GDP + H+ + R 5 Phosphomevalonate | cytosol | 2.7.1.36 | WP_083882711.1 | -
Mevalonate kinase  utp | UTP + R Mevalonate => H+ + UDP + R 5 Phosphomevalonate | cytosol | 2.7.1.36 | WP_083882711.1 | -

Genes: WP_019157934.1, WP_083882711.1, WP_019157935.1